De Novo Triacylglycerol Biosynthesis TG(20:0/12:0/i-21:0) (SMP0101788, PW102828)

Organism: Mus musculus
Category: Metabolic

Description
A triglyceride (TG, triacylglycerol, TAG, or triacylglyceride) is an ester derived from glycerol and three fatty acids. Triglycerides are the main constituents of body fat in humans and other animals, as well as vegetable fat. They are also present in the blood to enable the bidirectional transference of adipose fat and blood glucose from the liver, and are a major component of human skin oils (Wikipedia). De novo biosynthesis of triglycerides is also known as the phosphatidic acid pathway, and it is mainly associated with the liver and adipose tissue. All membrane-localized enzymes are coloured dark green in the image. First, dihydroxyacetone phosphate (or glycerone phosphate) from glycolysis is used by the cytosolic enzyme glycerol-3-phosphate dehydrogenase [NAD(+)] to synthesize sn-glycerol 3-phosphate. Second, the mitochondrial outer membrane enzyme glycerol-3-phosphate acyltransferase esterifies an acyl-group to the sn-1 position of sn-glycerol 3-phosphate to form 1-acyl-sn-glycerol 3-phosphate (lysophosphatidic acid or LPA). The next three steps are localized to the endoplasmic reticulum membrane. The enzyme 1-acyl-sn-glycerol-3-phosphate acyltransferase converts LPA into phosphatidic acid (1,2-diacyl-sn-glycerol 3-phosphate) by esterifying an acyl-group to the sn-2 position of the glycerol backbone. Next, magnesium-dependent phosphatidate phosphatase catalyzes the conversion of phosphatidic acid into diacylglycerol. Last, the enzyme diacylglycerol O-acyltransferase synthesizes triacylglycerol from diacylglycerol and a fatty acyl-CoA.

Steps
1. NADH + Dihydroxyacetone phosphate + Hydrogen Ion => NAD + Glycerol 3-phosphate; enzyme: Glycerol-3-phosphate dehydrogenase [NAD(+)], cytoplasmic (Gpd1)
2. Eicosanoyl-CoA + Glycerol 3-phosphate => Coenzyme A + LPA(20:0/0:0); enzyme: Glycerol-3-phosphate acyltransferase 1, mitochondrial (Gpam)
3. Transport: LPA(20:0/0:0) [Mitochondrial Outer Membrane] => LPA(20:0/0:0) [Endoplasmic Reticulum Membrane]
4. LPA(20:0/0:0) + Lauroyl-CoA => Coenzyme A + PA(20:0/12:0); enzyme: 1-acyl-sn-glycerol-3-phosphate acyltransferase beta (Agpat2)
5. Water + PA(20:0/12:0) => DG(20:0/12:0/0:0) + Phosphate; enzyme: Phosphatidate phosphatase LPIN1 (Lpin1)
6. DG(20:0/12:0/0:0) + Isoheneicosanoyl-CoA => Coenzyme A + TG(20:0/12:0/i-21:0); enzyme: Diacylglycerol O-acyltransferase 1 (Dgat1)

Linked pathways
Glycolysis via Dihydroxyacetone phosphate

Proteins
Diacylglycerol O-acyltransferase 1 (Dgat1, Q9Z2A7); Glycerol-3-phosphate acyltransferase 1, mitochondrial (Gpam, Q61586); Phosphatidate phosphatase LPIN1 (Lpin1, Q91ZP3); 1-acyl-sn-glycerol-3-phosphate acyltransferase beta (Agpat2, Q8K3K7); Glycerol-3-phosphate dehydrogenase [NAD(+)], cytoplasmic (Gpd1, P13707)

Metabolites
Coenzyme A; DG(20:0/12:0/0:0); Dihydroxyacetone phosphate; Eicosanoyl-CoA; Glycerol 3-phosphate; Hydrogen Ion; Isoheneicosanoyl-CoA; LPA(20:0/0:0); Lauroyl-CoA; NAD; NADH; PA(20:0/12:0); Phosphate; TG(20:0/12:0/i-21:0); Water